One subsystem of OptFlux repository model iIT341, a genome-scale metabolic model of Helicobacter pylori 26695: 13 reactions and 3 genes.

1. phosphoribosylaminoimidazole carboxylase (mutase rxn), EC 5.4.99.18
   5-amino-1-(5-phospho-D-ribosyl)imidazole-4-carboxylate <=> 5-phosphoribosyl-5-carboxyaminoimidazole  (cytosol)

2. phosphoribosylaminoimidazole carboxylase
   5-amino-1-(5-phospho-D-ribosyl)imidazole + ATP + Bicarbonate <=> 5-phosphoribosyl-5-carboxyaminoimidazole + ADP + H+ + Phosphate  (cytosol)

3. IMP cyclohydrolase, EC 3.5.4.10
   H2O + IMP <=> 5-Formamido-1-(5-phospho-D-ribosyl)imidazole-4-carboxamide  (cytosol)

4. phosphoribosylaminoimidazolecarboxamide formyltransferase, EC 2.1.2.3
   10-Formyltetrahydrofolate + 5-Amino-1-(5-Phospho-D-ribosyl)imidazole-4-carboxamide <=> 5-Formamido-1-(5-phospho-D-ribosyl)imidazole-4-carboxamide + 5,6,7,8-Tetrahydrofolate  (cytosol)

5. phosphoribosylaminoimidazolesuccinocarboxamide synthase, EC 6.3.2.6
   5-amino-1-(5-phospho-D-ribosyl)imidazole-4-carboxylate + L-Aspartate + ATP <=> (S)-2-[5-Amino-1-(5-phospho-D-ribosyl)imidazole-4-carboxamido]succinate + ADP + H+ + Phosphate  (cytosol)

6. adenylosuccinate lyase, EC 4.3.2.2
   (S)-2-[5-Amino-1-(5-phospho-D-ribosyl)imidazole-4-carboxamido]succinate <=> 5-Amino-1-(5-Phospho-D-ribosyl)imidazole-4-carboxamide + Fumarate  (cytosol)
   Genes: HP1112

7. phosphoribosylpyrophosphate synthetase, EC 2.7.6.1
   ATP + alpha-D-Ribose 5-phosphate <=> AMP + H+ + 5-Phospho-alpha-D-ribose 1-diphosphate  (cytosol)
   Genes: HP0742

8. glutamine phosphoribosyldiphosphate amidotransferase, EC 2.4.2.14
   L-Glutamine + H2O + 5-Phospho-alpha-D-ribose 1-diphosphate => L-Glutamate + Diphosphate + 5-Phospho-beta-D-ribosylamine  (cytosol)

9. phosphoribosylglycinamide synthase, EC 6.3.4.13
   ATP + Glycine + 5-Phospho-beta-D-ribosylamine <=> ADP + N1-(5-Phospho-D-ribosyl)glycinamide + H+ + Phosphate  (cytosol)
   Genes: HP1218

10. phosphoribosylglycinamide formyltransferase, irreversible, EC 2.1.2.2
   10-Formyltetrahydrofolate + N1-(5-Phospho-D-ribosyl)glycinamide => N2-Formyl-N1-(5-phospho-D-ribosyl)glycinamide + H+ + 5,6,7,8-Tetrahydrofolate  (cytosol)

11. phosphoribosylformylglycinamidine synthase, EC 6.3.5.3
   ATP + N2-Formyl-N1-(5-phospho-D-ribosyl)glycinamide + L-Glutamine + H2O => ADP + 2-(Formamido)-N1-(5-phospho-D-ribosyl)acetamidine + L-Glutamate + H+ + Phosphate  (cytosol)

12. phosphoribosylaminoimidazole synthase, EC 6.3.3.1
   ATP + 2-(Formamido)-N1-(5-phospho-D-ribosyl)acetamidine => ADP + 5-amino-1-(5-phospho-D-ribosyl)imidazole + 2 H+ + Phosphate  (cytosol)

13. GAR transformylase-T, EC 2.1.2, 2.1.2.-
   ATP + Formate + N1-(5-Phospho-D-ribosyl)glycinamide => ADP + N2-Formyl-N1-(5-phospho-D-ribosyl)glycinamide + H+ + Phosphate  (cytosol)

Subsystem: IMP Synthesis